Anaplerotic Reactions in an organism or community that the file does not name
Subsystem of SRR9274925.asm1 (Gibbons-Lab/2021_microbiome_course_data), a genome-scale metabolic model of an organism or community that the file does not name. It holds 4 reactions and 4 genes.
The model file names no subsystems; reactions are grouped by the subsystem or pathway that their identifiers have in BiGG, VMH, KEGG or MetaCyc, so a group may be only a fragment of its pathway.

1. Malic enzyme (NADP) (ME2), EC 1.1.1.40
   L-Malate + NADP+ → CO2 + NADPH + Pyruvate  (cytosol)
   Genes: k141_30_67

2. Inorganic diphosphatase (PPA), EC 3.6.1.1
   H2O + Diphosphate → H+ + 2 Phosphate  (cytosol)
   Genes: k141_25_43 or k141_30_27

3. Inorganic triphosphatase (PPA2), EC 3.6.1.25
   H2O + Inorganic triphosphate → H+ + Phosphate + Diphosphate  (cytosol)
   Genes: k141_30_27

4. Phosphoenolpyruvate carboxylase (PPC), EC 4.1.1.31
   CO2 + H2O + Phosphoenolpyruvate → H+ + Oxaloacetate + Phosphate  (cytosol)
   Genes: k141_35_3